One subsystem of EMBL GEMs Lactobacillus agilis La3, a genome-scale metabolic model of Lactobacillus agilis La3: 21 reactions and 20 genes.
The model file names no subsystems; reactions are grouped by the subsystem or pathway that their identifiers have in BiGG, VMH, KEGG or MetaCyc, so a group may be only a fragment of its pathway.

1. Phosphoribosylaminoimidazole carboxylase, EC 6.3.4.18
   5-amino-1-(5-phospho-D-ribosyl)imidazole + ATP + Bicarbonate -> 5-phosphoribosyl-5-carboxyaminoimidazole + ADP + H+ + Phosphate  (cytosol)
   Genes: WP_094128383.1

2. Phosphoribosylaminoimidazole carboxylase (mutase rxn), EC 5.4.99.18
   5-amino-1-(5-phospho-D-ribosyl)imidazole-4-carboxylate <-> 5-phosphoribosyl-5-carboxyaminoimidazole  (cytosol)
   Genes: WP_094131327.1

3. Aspartate carbamoyltransferase, EC 2.1.3.2
   L-Aspartate + Carbamoyl phosphate -> N-Carbamoyl-L-aspartate + H+ + Phosphate  (cytosol)
   Genes: WP_094131353.1

4. Dihydroorotase, EC 3.5.2.3
   (S)-Dihydroorotate + H2O <-> N-Carbamoyl-L-aspartate + H+  (cytosol)
   Genes: WP_094129067.1

5. CTP synthase (glutamine), EC 6.3.4.2
   ATP + L-Glutamine + H2O + UTP -> ADP + CTP + L-Glutamate + 2 H+ + Phosphate  (cytosol)
   Genes: WP_094130499.1

6. Orotidine-5'-phosphate decarboxylase, EC 4.1.1.23
   H+ + Orotidine 5'-phosphate -> CO2 + UMP  (cytosol)
   Genes: pyrF [WP_094129076_1]

7. Orotate phosphoribosyltransferase, EC 2.4.2.10
   Orotidine 5'-phosphate + Diphosphate <-> Orotate + 5-Phospho-alpha-D-ribose 1-diphosphate  (cytosol)
   Genes: pyrE [WP_089144767_1]

8. Glutamine phosphoribosyldiphosphate amidotransferase, EC 2.4.2.14
   L-Glutamine + H2O + 5-Phospho-alpha-D-ribose 1-diphosphate -> L-Glutamate + Diphosphate + 5-Phospho-beta-D-ribosylamine  (cytosol)
   Genes: WP_094128406.1

9. Phosphoribosylglycinamide synthase, EC 6.3.4.13
   ATP + Glycine + 5-Phospho-beta-D-ribosylamine <-> ADP + N1-(5-Phospho-D-ribosyl)glycinamide + H+ + Phosphate  (cytosol)
   Genes: WP_094128418.1

10. Phosphoribosylglycinamide formyltransferase, EC 2.1.2.2
   10-Formyltetrahydrofolate + N1-(5-Phospho-D-ribosyl)glycinamide <-> N2-Formyl-N1-(5-phospho-D-ribosyl)glycinamide + H+ + 5,6,7,8-Tetrahydrofolate  (cytosol)
   Genes: purN [WP_094128412_1]

11. Phosphoribosylaminoimidazolecarboxamide formyltransferase, EC 2.1.2.3
   10-Formyltetrahydrofolate + 5-Amino-1-(5-Phospho-D-ribosyl)imidazole-4-carboxamide <-> 5-Formamido-1-(5-phospho-D-ribosyl)imidazole-4-carboxamide + 5,6,7,8-Tetrahydrofolate  (cytosol)
   Genes: purH [WP_094128415_1]

12. Phosphoribosylaminoimidazolesuccinocarboxamide synthase, EC 6.3.2.6
   5-amino-1-(5-phospho-D-ribosyl)imidazole-4-carboxylate + L-Aspartate + ATP -> (S)-2-[5-Amino-1-(5-phospho-D-ribosyl)imidazole-4-carboxamido]succinate + ADP + H+ + Phosphate  (cytosol)
   Genes: purC [WP_094128395_1]

13. Adenylosuccinate lyase, EC 4.3.2.2
   (S)-2-[5-Amino-1-(5-phospho-D-ribosyl)imidazole-4-carboxamido]succinate <-> 5-Amino-1-(5-Phospho-D-ribosyl)imidazole-4-carboxamide + Fumarate  (cytosol)
   Genes: WP_094128386.1

14. Adenylsuccinate lyase, EC 4.3.2.2
   N6-(1,2-Dicarboxyethyl)-AMP <-> AMP + Fumarate  (cytosol)
   Genes: WP_094128386.1

15. Fumarate dependent DHORD, EC 1.3.98.1
   (S)-Dihydroorotate + Fumarate -> Orotate + Succinate  (cytosol)

16. Adenylosuccinate synthase, EC 6.3.4.4
   L-Aspartate + GTP + IMP -> N6-(1,2-Dicarboxyethyl)-AMP + GDP + 2 H+ + Phosphate  (cytosol)
   Genes: N4597_RS00615 [WP_094131033_1]

17. Guanylate kinase  GMPdATP, EC 2.7.4.8
   DATP + GMP <-> DADP + GDP  (cytosol)
   Genes: gmk [WP_050611189_1]

18. GMP reductase, EC 1.7.1.7
   GMP + 2 H+ + NADPH -> IMP + NADP+ + Ammonium  (cytosol)
   Genes: N4597_RS08255 [WP_050611228_1]

19. IMP dehydrogenase, EC 1.1.1.205
   H2O + IMP + NAD+ -> H+ + NADH + Xanthosine 5'-phosphate  (cytosol)
   Genes: guaB [WP_050610644_1]

20. GMP synthase, EC 6.3.5.2
   ATP + Ammonium + Xanthosine 5'-phosphate -> AMP + GMP + 2 H+ + Diphosphate  (cytosol)
   Genes: WP_094130685.1

21. GMP synthase, EC 6.3.5.2
   ATP + L-Glutamine + H2O + Xanthosine 5'-phosphate -> AMP + L-Glutamate + GMP + 2 H+ + Diphosphate  (cytosol)
   Genes: WP_050612480.1 or WP_094130685.1 or WP_094130817.1

Subsystem: Purine and Pyrimidine Biosynthesis